blankName (saracardoso/Metabolic_Models): Butanoate metabolism
Organism: Homo sapiens
7 reactions and 18 genes.

1. MAR01436, EC 6.2.1.16
   acetoacetate + ATP + CoA → acetoacetyl-CoA + AMP + PPi  (cytosol)
   Genes: AACS
   Evidence: PMID 4073493
   Rhea 16118, 16117; KEGG R01357; MetaNetX MNXR95136

2. MAR01434, EC 2.3.1.9
   acetoacetyl-CoA + CoA ⇌ 2 acetyl-CoA  (cytosol)
   Genes: ACAT2
   Evidence: PMID 10064897, 10806397, 1121274, 11330060, 15733928, 1679347, 16927236, 17236799, 1735445, 1979337, 3194209, 6131897, 6378901, 7911016, 8241273
   Rhea 21039, 21036; KEGG R00238; MetaNetX MNXR95194

3. MAR03163, EC 1.3.99.3
   butyryl-CoA + FAD → crotonyl-CoA + FADH2  (mitochondria)
   Genes: ACAD10 or ACADM or ACADS or ACAD8 or ACAD9 or ACADSB or ACAD11
   Evidence: PMID 13295225, 3597357
   KEGG R01175; MetaNetX MNXR95302 Closed in the default model.

4. MAR07709, EC 4.2.1.55
   (R)-3-hydroxybutanoyl-CoA ⇌ crotonyl-CoA + H2O  (mitochondria)
   Genes: ECHDC2
   KEGG R03027; MetaNetX MNXR107898, MNXR94890

5. MAR04461, EC 1.1.1.30
   (R)-3-hydroxybutanoate + NAD+ ⇌ acetoacetate + H+ + NADH  (mitochondria)
   Genes: BDH1 or BDH2
   Evidence: PMID 1639787, 3355176, 3705199, 475768, 719045, 7686368, 8608144, 8679568
   Rhea 20524, 20521; KEGG R01361; MetaNetX MNXR96232

6. MAR04604, EC 2.3.3.10
   acetoacetyl-CoA + acetyl-CoA + H2O → CoA + H+ + HMG-CoA  (peroxisome)
   Genes: HMGCS1
   Evidence: PMID 11087424, 11108725, 1358203, 7893153
   KEGG R01978; MetaNetX MNXR100660, MNXR107257

7. MAR05351, EC 1.1.1.27
   2-hydroxybutyrate + NAD+ ⇌ 2-oxobutyrate + H+ + NADH  (cytosol)
   Genes: LDHB or UEVLD or LDHC or LDHAL6A or LDHAL6B
   KEGG R01000; MetaNetX MNXR94796

Genes: ACAT2, AACS, ACAD10, ACADM, ACADS, ACAD8, ACAD9, ACADSB, ACAD11, BDH1, BDH2, HMGCS1, LDHB, UEVLD, LDHC, LDHAL6A, LDHAL6B, ECHDC2